# Cardiolipin Biosynthesis CL(10:0/12:0/16:0/24:0) (PW003811)

Organism: Saccharomyces cerevisiae S288C
Source: YMDB

## Reactions of these enzymes among the pathway's metabolites
1. PA(10:0/12:0) + Hydrogen Ion + Cytidine triphosphate => Pyrophosphate + CDP-DG(10:0/12:0); enzyme: Phosphatidate cytidylyltransferase (CDS1), Phosphatidate cytidylyltransferase, mitochondrial (TAM41)
2. CDP-DG(10:0/12:0) + Glycerol 3-phosphate => PGP(16:0/16:0) + Hydrogen Ion + Cytidine monophosphate; enzyme: CDP-diacylglycerol--glycerol-3-phosphate 3-phosphatidyltransferase (PGS1)
3. PGP(16:0/16:0) + water => phosphate + PG(16:0/16:0); enzyme: Phosphatidylglycerophosphatase GEP4, mitochondrial (GEP4)
4. PG(16:0/16:0) + CDP-DG(16:0/24:0) => Cytidine monophosphate + Hydrogen Ion + CL(10:0/12:0/16:0/24:0); enzyme: Cardiolipin synthase (CRD1)
5. CL(10:0/12:0/16:0/24:0) => 1-MLCL(0:0/12:0/16:0/24:0); enzyme: Cld1p (N1P9W4)
6. 2-MLCL(12:0/16:0/24:0/0:0) => CL(10:0/12:0/16:0/24:0); enzyme: Taz1p (N1NWI7)

## Proteins
Probable 1-acyl-sn-glycerol-3-phosphate acyltransferase (SLC1, YDL052C, P33333); Glycerol-3-phosphate O-acyltransferase 1 (GPT1, YBL011W, P32784); Glycerol-3-phosphate O-acyltransferase 2 (GPT2, YKR067W, P36148); Lysophospholipid acyltransferase (ALE1, YOR175C, Q08548); CDP-diacylglycerol--glycerol-3-phosphate 3-phosphatidyltransferase (PGS1, YCL004W, P25578); Phosphatidate cytidylyltransferase (CDS1, YBR029C, P38221); Cardiolipin synthase (CRD1, YDL142C, Q07560); Lipase 5 (TGL5, YOR081C, Q12043); Lipase 4 (TGL4, YKR089C, P36165); Phosphatidylglycerophosphatase GEP4, mitochondrial (GEP4, YHR100C, P38812); Taz1p (N1NWI7); Cld1p (N1P9W4); Mitochondrial distribution and morphology protein 35 (MDM35, YKL053C-A, O60200); Mitochondrial distribution and morphology protein 10 (MDM10, YAL010C, P18409); Maintenance of mitochondrial morphology protein 1 (MMM1, YLL006W, P41800); Mitochondrial distribution and morphology protein 34 (MDM34, YGL219C, P53083); Phosphatidate cytidylyltransferase, mitochondrial (TAM41, YGR046W, P53230); Protein UPS1, mitochondrial (UPS1, YLR193C, Q05776); Lysophosphatidic acid:oleoyl-CoA acyltransferase 1 (LOA1, YPR139C, Q06508); Mitochondrial distribution and morphology protein 12 (MDM12, YOL009C, Q92328)

## Metabolites
Coenzyme A; Glycerol 3-phosphate; Pyrophosphate; LPA(16:0/0:0); Cytidine triphosphate; Palmityl-CoA; Dihydroxyacetone phosphate; Cytidine monophosphate; NADPH; NADP; hexadec-2-enoyl-CoA; palmitoyl-CoA; hydron; water; phosphate; PA(16:0/16:1(9Z)); CL(10:0/12:0/16:0/24:0); 1-MLCL(0:0/12:0/16:0/24:0); 2-MLCL(12:0/16:0/24:0/0:0); CDP-DG(10:0/12:0); CDP-DG(16:0/24:0); PA(10:0/12:0); PGP(16:0/16:0); PG(16:0/16:0); Glycerone phosphate